1947718.0 (lanl/friendlyNets): Glyoxylate and dicarboxylate metabolism
Organism: Treponema sp. UBA3862
3 reactions and 3 genes.
The model file names no subsystems; reactions are grouped by the subsystem or pathway that their identifiers have in BiGG, VMH, KEGG or MetaCyc, so a group may be only a fragment of its pathway.

- 4-Hydroxy-2-oxoglutarate <=> Glyoxalate + Pyruvate in the cytosol. 4-hydroxy-2-oxoglutarate glyoxylate-lyase (pyruvate-forming) (EC 4.1.3.16, 4.1.3.42), encoded by MCR5171489.1 and MCR5171489.1.
- H2O + 10-Formyltetrahydrofolate => Formate + H+ + Tetrahydrofolate in the cytosol. 10-Formyltetrahydrofolate amidohydrolase (EC 3.5.1.10), encoded by MCR5171238.1.
- 2-Phosphoglycolate + H2O => Glycolate + Phosphate in the cytosol. 2-Phosphoglycolate phosphohydrolase (EC 3.1.3.18), encoded by MCR5172942.1.